One subsystem of Lactobacillus plantarum strain PC520 (Tjmoutinho/Lactobacillus), a genome-scale metabolic model of Lactiplantibacillus plantarum: 43 reactions and 43 genes.
The model file names no subsystems; reactions are grouped by the subsystem or pathway that their identifiers have in BiGG, VMH, KEGG or MetaCyc, so a group may be only a fragment of its pathway.

reaction | equation | compartment | EC | gene rule | PMID
ATP:CMP phosphotransferase | ATP + CMP + H+ ⇌ ADP + CDP | cytosol | 2.7.4.14, 2.7.4.25 | 1590_._601_._peg_._2142 | -
2'-Deoxycytidine diphosphate:oxidized-thioredoxin 2'-oxidoreductase | CDP + trdrd → H2O + dCDP + trdox | cytosol | 1.17.4.1 | (1590_._601_._peg_._2820 or 1590_._601_._peg_._3456) and (1590_._601_._peg_._3453 or 1590_._601_._peg_._966) and (1590_._601_._peg_._3455 or 1590_._601_._peg_._967) | -
ATP:dCDP phosphotransferase | ATP + dCDP ⇌ ADP + dCTP | cytosol | 2.7.4.6 | 1590_._601_._peg_._559 | -
ATP:dCMP phosphotransferase | ATP + H+ + dCMP ⇌ ADP + dCDP | cytosol | 2.7.4.14, 2.7.4.25 | 1590_._601_._peg_._2142 | -
NADPH:oxidized-thioredoxin oxidoreductase | NADPH + H+ + trdox ⇌ NADP + trdrd | cytosol | 1.6.4.5, 1.8.1.9 | 1590_._601_._peg_._1034 or 1590_._601_._peg_._2746 | -
2'-Deoxyuridine 5'-triphosphate:oxydized-thioredoxin 2'-oxidoreductase | CTP + trdrd → H2O + dCTP + trdox | cytosol | 1.17.4.2 | 1590_._601_._peg_._3054 | -
2'-Deoxyuridine 5'-triphosphate:oxydized-thioredoxin 2'-oxidoreductase | UTP + trdrd → H2O + dUTP + trdox | cytosol | 1.17.4.2 | 1590_._601_._peg_._3054 | -
ATP:dUDP phosphotransferase | ATP + dUDP ⇌ ADP + dUTP | cytosol | 2.7.4.6 | 1590_._601_._peg_._559 | -
dUTP nucleotidohydrolase | H2O + dUTP → PPi + 2 H+ + dUMP | cytosol | 3.6.1.19, 3.6.1.23 | 1590_._601_._peg_._880 or 1590_._601_._peg_._94 | -
ATP:deoxyuridine 5'-phosphotransferase | ATP + Deoxyuridine ⇌ ADP + H+ + dUMP | cytosol | 2.7.1.21 | 1590_._601_._peg_._2577 | -
ATP:dUMP phosphotransferase | ATP + H+ + dUMP ⇌ ADP + dUDP | cytosol | 2.7.4.4, 2.7.4.9 | 1590_._601_._peg_._1897 | -
5,10-Methylenetetrahydrofolate:dUMP C-methyltransferase | 5-10-Methylenetetrahydrofolate + dUMP → dTMP + Dihydrofolate | cytosol | 2.1.1.45 | 1590_._601_._peg_._2130 | -
ATP:thymidine 5'-phosphotransferase | ATP + Thymidine ⇌ ADP + H+ + dTMP | cytosol | 2.7.1.21 | 1590_._601_._peg_._2577 | -
ATP:dTMP phosphotransferase | ATP + H+ + dTMP ⇌ ADP + dTDP | cytosol | 2.7.4.12, 2.7.4.13, 2.7.4.9 | 1590_._601_._peg_._975 | -
ATP:dTDP phosphotransferase | ATP + dTDP ⇌ ADP + TTP | cytosol | 2.7.4.6 | 1590_._601_._peg_._559 | -
2'-Deoxyuridine 5'-diphosphate:oxidized-thioredoxin 2'-oxidoreductase | UDP + trdrd → H2O + dUDP + trdox | cytosol | 1.17.4.1 | (1590_._601_._peg_._2820 or 1590_._601_._peg_._3456) and (1590_._601_._peg_._3453 or 1590_._601_._peg_._966) and (1590_._601_._peg_._3455 or 1590_._601_._peg_._967) | -
ATP:CDP phosphotransferase | ATP + CDP ⇌ ADP + CTP | cytosol | 2.7.4.6 | 1590_._601_._peg_._559 | -
UTP:ammonia ligase(ADP-forming) | ATP + NH3 + UTP ⇌ ADP + Phosphate + CTP + 2 H+ | cytosol | 6.3.4.2 | 1590_._601_._peg_._778 or 1590_._601_._peg_._1047 | -
dCMP aminohydrolase | H2O + H+ + dCMP → NH3 + dUMP | cytosol | 3.5.4.12 | 1590_._601_._peg_._2348 | -
Orotidine-5'-phosphate:diphosphate phospho-alpha-D-ribosyl-transferase | PRPP + Orotate → PPi + H+ + Orotidylic acid | cytosol | 2.4.2.10 | 1590_._601_._peg_._2840 or 1590_._601_._peg_._2861 | -
orotidine-5'-phosphate carboxy-lyase (UMP-forming) | H+ + Orotidylic acid → CO2 + UMP | cytosol | 4.1.1.23 | 1590_._601_._peg_._2841 | -
GTP:uridine 5'-phosphotransferase | GTP + Uridine ⇌ GDP + H+ + UMP | cytosol | 2.7.1.48 | 1590_._601_._peg_._1848 | -
ATP:UMP phosphotransferase | ATP + H+ + UMP ⇌ ADP + UDP | cytosol | 2.7.4.14, 2.7.4.22, 2.7.4.4 | 1590_._601_._peg_._1315 or 1590_._601_._peg_._1897 | -
ATP:uridine 5'-phosphotransferase | ATP + Uridine ⇌ ADP + H+ + UMP | cytosol | 2.7.1.48 | 1590_._601_._peg_._1848 | -
ITP:uridine 5'-phosphotransferase | ITP + Uridine ⇌ H+ + IDP + UMP | cytosol | 2.7.1.48 | 1590_._601_._peg_._1848 | -
ITP:cytidine 5'-phosphotransferase | ITP + Cytidine ⇌ CMP + H+ + IDP | cytosol | 2.7.1.48 | 1590_._601_._peg_._2142 | -
(S)-Dihydroorotate amidohydrolase | H2O + S-Dihydroorotate ⇌ H+ + N-Carbamoyl-L-aspartate | cytosol | 3.5.2.3 | 1590_._601_._peg_._2845 | -
GTP:cytidine 5'-phosphotransferase | GTP + Cytidine ⇌ GDP + CMP + H+ | cytosol | 2.7.1.-, 2.7.1.48 | 1590_._601_._peg_._1848 | -
2',3'-Cyclic CMP 3'-nucleotidohydrolase | H2O + 2',3'-Cyclic CMP → H+ + 3'-CMP | cytosol | 3.1.4.16 | 1590_._601_._peg_._88 | -
5,6-Dihydrouracil:NAD+ oxidoreductase | NAD + Hydrouracil ⇌ NADH + H+ + Uracil | cytosol | 1.3.1.1 | 1590_._601_._peg_._2257 | -
uracil hydro-lyase (adding D-ribose 5-phosphate;pseudouridine-5'-phosphate-forming) | Uracil + ribose-5-phosphate → H2O + Pseudouridine 5'-phosphate | cytosol | 3.2.-.-, 4.2.1.70 | 1590_._601_._peg_._1548 and 1590_._601_._peg_._2052 and 1590_._601_._peg_._2147 | -
UMP:diphosphate phospho-alpha-D-ribosyltransferase | Uracil + PRPP → PPi + H+ + UMP | cytosol | 2.4.2.9 | (1590_._601_._peg_._2053 or 1590_._601_._peg_._2847) and 1590_._601_._peg_._2572 | -
Uridine:phosphate alpha-D-ribosyltransferase | Phosphate + Uridine ⇌ Uracil + Ribose 1-phosphate | cytosol | 2.4.2.2, 2.4.2.3 | 1590_._601_._peg_._457 | -
2',3'-Cyclic UMP 3'-nucleotidohydrolase | H2O + 2',3'-Cyclic UMP → H+ + 3'-UMP | cytosol | 3.1.4.16 | 1590_._601_._peg_._88 | -
hydrogen-carbonate:L-glutamine amido-ligase (ADP-forming, carbamate-phosphorylating) | H2O + 2 ATP + L-Glutamine + H2CO3 → 2 ADP + Phosphate + L-Glutamate + 2 H+ + Carbamoylphosphate | cytosol | 6.3.5.5 | (1590_._601_._peg_._2054 or 1590_._601_._peg_._2844 or 1590_._601_._peg_._808) and (1590_._601_._peg_._2055 or 1590_._601_._peg_._2843 or 1590_._601_._peg_._807) | -
Carbamoyl-phosphate:L-aspartate carbamoyltransferase | L-Aspartate + Carbamoylphosphate → Phosphate + H+ + N-Carbamoyl-L-aspartate | cytosol | 2.1.3.2 | 1590_._601_._peg_._2846 | -
ATP:cytidine 5'-phosphotransferase | ATP + Cytidine ⇌ ADP + CMP + H+ | cytosol | 2.7.1.-, 2.7.1.213, 2.7.1.48 | 1590_._601_._peg_._1848 | -
Deoxycytidine aminohydrolase | H2O + H+ + Deoxycytidine → NH3 + Deoxyuridine | cytosol | 3.5.4.14, 3.5.4.5 | 1590_._601_._peg_._1885 | -
Cytidine aminohydrolase | H2O + H+ + Cytidine → NH3 + Uridine | cytosol | 3.5.4.5 | 1590_._601_._peg_._1885 | -
5,6-Dihydrothymine:NAD+ oxidoreductase | NAD + Dihydrothymine ⇌ NADH + H+ + Thymine | cytosol | 1.3.1.1 | 1590_._601_._peg_._2257 | -
ATP:UDP phosphotransferase | ATP + UDP ⇌ ADP + UTP | cytosol | 2.7.4.6 | 1590_._601_._peg_._559 | -
UTP:L-glutamine amido-ligase (ADP-forming) | H2O + ATP + L-Glutamine + UTP → ADP + Phosphate + L-Glutamate + CTP + 2 H+ | cytosol | 6.3.4.2 | 1590_._601_._peg_._778 or 1590_._601_._peg_._1047 | -
UTP:cytidine 5'-phosphotransferase | UTP + Cytidine ⇌ UDP + CMP + H+ | cytosol | 2.7.1.48 | 1590_._601_._peg_._1848 | -

Genes: 1590_._601_._peg_._2142, 1590_._601_._peg_._559, 1590_._601_._peg_._3054, 1590_._601_._peg_._2841, 1590_._601_._peg_._2348, 1590_._601_._peg_._2840, 1590_._601_._peg_._2861, 1590_._601_._peg_._2845, 1590_._601_._peg_._1848, 1590_._601_._peg_._88, 1590_._601_._peg_._2577, 1590_._601_._peg_._2257, 1590_._601_._peg_._1548, 1590_._601_._peg_._2052, 1590_._601_._peg_._2147, 1590_._601_._peg_._2053, 1590_._601_._peg_._2847, 1590_._601_._peg_._2572, 1590_._601_._peg_._778, 1590_._601_._peg_._1047, 1590_._601_._peg_._2846, 1590_._601_._peg_._2054, 1590_._601_._peg_._2844, 1590_._601_._peg_._808, 1590_._601_._peg_._2055, 1590_._601_._peg_._2843, 1590_._601_._peg_._807, 1590_._601_._peg_._457, 1590_._601_._peg_._1897, 1590_._601_._peg_._1885, 1590_._601_._peg_._2820, 1590_._601_._peg_._3456, 1590_._601_._peg_._3453, 1590_._601_._peg_._966, 1590_._601_._peg_._3455, 1590_._601_._peg_._967, 1590_._601_._peg_._1315, 1590_._601_._peg_._880, 1590_._601_._peg_._94, 1590_._601_._peg_._975, 1590_._601_._peg_._1034, 1590_._601_._peg_._2746, 1590_._601_._peg_._2130

Subsystem: Pyrimidine metabolism